# Chloroalkane and chloroalkene degradation - Streptococcus suis A7 (serotype 2)
KEGG pathway ssf00625
Organism: Streptococcus suis A7 (serotype 2) (Prokaryotes > Bacteria > Bacilli > Streptococcus)
The steps and any description are KEGG's general ones. This genome's genes are matched to them by orthology.
Class: Metabolism > Xenobiotics biodegradation and metabolism

Reactions:
trans-3-Chloro-2-propene-1-ol => trans-3-Chloroallyl aldehyde. trans-3-Chloro-2-propene-1-ol + NAD+ <=> trans-3-Chloroallyl aldehyde + NADH + H+ (R05233, EC 1.1.1.1). Catalysed by acetaldehyde dehydrogenase / alcohol dehydrogenase: SSUA7_0262; alcohol dehydrogenase, propanol-preferring: adhA (SSUA7_0260).
cis-3-Chloro-2-propene-1-ol => cis-3-Chloroallyl aldehyde. cis-3-Chloro-2-propene-1-ol + NAD+ <=> cis-3-Chloroallyl aldehyde + NADH + H+ (R05234, EC 1.1.1.1). Catalysed by acetaldehyde dehydrogenase / alcohol dehydrogenase: SSUA7_0262; alcohol dehydrogenase, propanol-preferring: adhA.
